Pathway: Sulfur cycle - Nitratiruptor sp. YY08-10
KEGG pathway nih01320
Organism: Nitratiruptor sp. YY08-10 (Prokaryotes > Bacteria > Campylobacterota > Nitratiruptor)
Projected from a reference pathway through KEGG orthologs, so not all of it need apply to this organism.
Only part of this genome's gene assignments is listed here.
Class: Pathway map

## Reactions
  Thiosulfate => Sulfate. Thiosulfate + 5 H2O + 8 Ferricytochrome c <=> 2 Sulfate + 8 Ferrocytochrome c + 10 H+ (R10151). Catalysed by S-sulfosulfanyl-L-cysteine sulfohydrolase: NitYY0810_C1889; sulfur-oxidizing protein SoxZ: NitYY0810_C1891.
